One subsystem of Bacteroides stercoris ATCC 43183 (cgj-tang/MAMBO_MCMC_run), a genome-scale metabolic model of Bacteroides stercoris ATCC 43183: 3 reactions and 1 gene.
The model file names no subsystems; reactions are grouped by the subsystem or pathway that their identifiers have in BiGG, VMH, KEGG or MetaCyc, so a group may be only a fragment of its pathway.

- 29 H2O + Chicory inulin, 30 monosaccharide units (29 fru, 1 glc) on average → 29 D-Fructose + D-glucose in the cytosol. Inulin degradation by beta-2->1-fructanase, no gene assigned.
- 390 H2O + H+ + pectins → 390 D-Galacturonate + 195 methanol in the extracellular. Pectin degradation by extracellular endopolygalacturonase and pectinesterase, gut microbiota specific (EC 3.2.1.15), no gene assigned.
- H2O + Stachyose ⇌ D-Galactose + Raffinose in the cytosol. a-galactosidase (stachyose) (EC 3.2.1.22), encoded by 0000000.0.peg.2341.

Subsystem: Plant polysaccharide degradation